Novobiocin biosynthesis in Synechococcus sp. PCC 7502
Subsystem of Path2Models BMID000000142420, a genome-scale metabolic model of Synechococcus sp. PCC 7502. It holds 1 reaction and 2 genes.
The model assigns no subsystems; reactions are grouped by the KEGG pathway of their KEGG reaction, so a group may be only a fragment of its pathway. Arrows are two-way because the pipeline did not curate directions.

reaction | equation | compartment | EC | gene rule | PMID
L-tyrosine:2-oxoglutarate aminotransferase | 2-oxoglutarate + L-tyrosine zwitterion <-> 3-(4-hydroxyphenyl)pyruvate + L-glutamate | intracellular | 2.6.1.1, 2.6.1.5, 2.6.1.57, 2.6.1.9 | Syn7502_01352 or Syn7502_01551 | -